Cardiolipin Biosynthesis CL(14:0/i-17:0/i-17:0/i-24:0) (SMP0203922)

Organism: Homo sapiens
Category: Metabolite Pathway / Metabolic

Summary
Cardiolipin (CL) is an important component of the inner mitochondrial membrane where it constitutes about 20% of the total lipid composition. It is essential for the optimal function of numerous enzymes that are involved in mitochondrial energy metabolism (Wikipedia). Cardiolipin biosynthesis occurs mainly in the mitochondria, but there also exists an alternative synthesis route for CDP-diacylglycerol that takes place in the endoplasmic reticulum. This second route may supplement this pathway. All membrane-localized enzymes are coloured dark green in the image. First, dihydroxyacetone phosphate (or glycerone phosphate) from glycolysis is used by the cytosolic enzyme glycerol-3-phosphate dehydrogenase [NAD(+)] to synthesize sn-glycerol 3-phosphate. Second, the mitochondrial outer membrane enzyme glycerol-3-phosphate acyltransferase esterifies an acyl-group to the sn-1 position of sn-glycerol 3-phosphate to form 1-acyl-sn-glycerol 3-phosphate (lysophosphatidic acid or LPA). Third, the enzyme 1-acyl-sn-glycerol-3-phosphate acyltransferase converts LPA into phosphatidic acid (PA or 1,2-diacyl-sn-glycerol 3-phosphate) by esterifying an acyl-group to the sn-2 position of the glycerol backbone. PA is then transferred to the inner mitochondrial membrane to continue cardiolipin synthesis. Fourth, magnesium-dependent phosphatidate cytidylyltransferase catalyzes the conversion of PA into CDP-diacylglycerol. Fifth, CDP-diacylglycerol--glycerol-3-phosphate 3-phosphatidyltransferase synthesizes phosphatidylglycerophosphate (PGP). Sixth, phosphatidylglycerophosphatase and protein-tyrosine phosphatase dephosphorylates PGP to form phosphatidylglycerol (PG). Last, cardiolipin synthase catalyzes the synthesis of cardiolipin by transferring a phosphatidyl group from a second CDP-diacylglycerol to PG. It requires a divalent metal cation cofactor.

Reactions among these elements
1. Dihydroxyacetone phosphate + NADH => Glycerol 3-phosphate + NAD; catalyst: Glycerol-3-phosphate dehydrogenase [NAD(+)], cytoplasmic (GPD1)
2. Tetradecanoyl-CoA  + Glycerol 3-phosphate => Coenzyme A + LysoPA(14:0/0:0); catalyst: Glycerol-3-phosphate acyltransferase (GPAM), glycerol-3-phosphate acyltransferase

Proteins
Glycerol-3-phosphate dehydrogenase [NAD(+)], cytoplasmic (GPD1, P21695); 1-Acyl-sn-glycerol-3-phosphate acyltransferase epsilon (AGPAT5, Q9NUQ2); Phosphatidate cytidylyltransferase 2 (CDS2, O95674); CDP-diacylglycerol--glycerol-3-phosphate 3-phosphatidyltransferase, mitochondrial (PGS1, Q32NB8); Phosphatidylglycerophosphatase and protein-tyrosine phosphatase 1 (PTPMT1, Q8WUK0); Cardiolipin synthase (CRLS1, Q9UJA2); Glycerol-3-phosphate acyltransferase

Genes in the diagram
GPAM

Metabolites
CDP-DG(i-17:0/i-24:0); Coenzyme A; Cytidine monophosphate; Cytidine triphosphate; Dihydroxyacetone phosphate; Glycerol 3-phosphate; Hydrogen Ion; Isoheptadecanoyl-CoA; LysoPA(14:0/0:0); NAD; NADH; PA(14:0/i-17:0); PG(16:0/16:0); Phosphate; Pyrophosphate; Tetradecanoyl-CoA ; Water

References
PMID 16678169, PMID 21173190, PMID 22409430, PMID 18238778, PMID 24549054, PMID 7772607, PMID 14702039, PMID 17974005